One subsystem of AGORA2 Escherichia coli KTE218, a genome-scale metabolic model of Escherichia coli KTE218, version 2.01: 4 reactions and 2 genes.

reaction | equation | compartment | EC | gene rule | PMID
Coniferyl aldehyde:NADP oxidoreductase | Coniferaldehyde + H2O + NADP+ <=> Ferulate + 2 H+ + NADPH | cytosol | - | WP_000173201.1 or A17A_RS13155 | -
Coniferyl aldehyde:NAD oxidoreductase | Coniferaldehyde + H2O + NAD+ <=> Ferulate + 2 H+ + NADH | cytosol | - | WP_000173201.1 or A17A_RS13155 | -
sinapoyl aldehyde:NADP oxidoreductase | H2O + NADP+ + Sinapaldehyde <=> 2 H+ + NADPH + Sinapate | cytosol | - | A17A_RS13155 or WP_000173201.1 | -
sinapoyl aldehyde:NAD oxidoreductase | H2O + NAD+ + Sinapaldehyde <=> 2 H+ + NADH + Sinapate | cytosol | - | WP_000173201.1 or A17A_RS13155 | -

Subsystem: Phenylpropanoid biosynthesis